1952006.0 (lanl/friendlyNets): Nitrogen metabolism
Organism: Lachnospiraceae bacterium UBA2886
5 reactions and 3 genes.
The model file names no subsystems; reactions are grouped by the subsystem or pathway that their identifiers have in BiGG, VMH, KEGG or MetaCyc, so a group may be only a fragment of its pathway.

1. ammonium-hydroxide:NADP+ oxidoreductase (rxn00568_c0), EC 1.6.6.-, 1.7.1.15, 1.7.1.4
   Nitrite + 3 NADH + 5 H+ → 2 H2O + 3 NAD + NH3  (cytosol)
   Genes: MCX4267537.1 or MCX4267538.1

2. ammonia:NAD+ oxidoreductase (rxn00109_c0), EC 1.7.1.10, 1.7.99.1
   H2O + NAD + NH3 ⇌ Hydroxylamine + NADH + 2 H+  (cytosol)
   Genes: MCX4269409.1

3. Nitrite reductase (NAD(P)H) (rxn00569_c0), EC 1.7.1.4
   3 NADPH + 5 H+ + Nitrite → 2 H2O + 3 NADP + NH3  (cytosol)
   Genes: MCX4267537.1 or MCX4267538.1

4. carbamate hydro-lyase (rxn05064_c0), EC 3.5.1.110, 4.2.1.104
   Carbamate + 2 H+ → CO2 + NH3  (cytosol)

5. ammonia:ferricytochrome-c oxidoreductase (rxn03978_c0), EC 1.7.2.2
   6 Cytochrome c2+ + 8 H+ + Nitrite → 6 Cytochrome c3+ + 2 H2O + NH3  (cytosol)

Genes: MCX4267537.1, MCX4267538.1, MCX4269409.1